De Novo Triacylglycerol Biosynthesis TG(18:1(11Z)/24:0/18:3(9Z,12Z,15Z)) (SMP0021774, PW022649)

Organism: Homo sapiens
Category: Metabolite Pathway / Metabolic

Summary
A triglyceride (TG, triacylglycerol, TAG, or triacylglyceride) is an ester derived from glycerol and three fatty acids. Triglycerides are the main constituents of body fat in humans and other animals, as well as vegetable fat. They are also present in the blood to enable the bidirectional transference of adipose fat and blood glucose from the liver, and are a major component of human skin oils. (Wikipedia) De novo biosynthesis of triglycerides is also known as the phosphatidic acid pathway, and it is mainly associated with the liver and adipose tissue. All membrane-localized enzymes are coloured dark green in the image. First, dihydroxyacetone phosphate (or glycerone phosphate) from glycolysis is used by the cytosolic enzyme glycerol-3-phosphate dehydrogenase [NAD(+)] to synthesize sn-glycerol 3-phosphate. Second, the mitochondrial outer membrane enzyme glycerol-3-phosphate acyltransferase esterifies an acyl-group to the sn-1 position of sn-glycerol 3-phosphate to form 1-acyl-sn-glycerol 3-phosphate (lysophosphatidic acid or LPA). The next three steps are localized to the endoplasmic reticulum membrane. The enzyme 1-acyl-sn-glycerol-3-phosphate acyltransferase converts LPA into phosphatidic acid (1,2-diacyl-sn-glycerol 3-phosphate) by esterifying an acyl-group to the sn-2 position of the glycerol backbone. Next, magnesium-dependent phosphatidate phosphatase catalyzes the conversion of phosphatidic acid into diacylglycerol. Last, the enzyme diacylglycerol O-acyltransferase synthesizes triacylglycerol from diacylglycerol and a fatty acyl-CoA.

Proteins
Glycerol-3-phosphate acyltransferase 1, mitochondrial (GPAM, Q9HCL2); Glycerol-3-phosphate dehydrogenase [NAD(+)], cytoplasmic (GPD1, P21695); 1-acyl-sn-glycerol-3-phosphate acyltransferase alpha (AGPAT1, Q99943); Diacylglycerol O-acyltransferase 1 (DGAT1, O75907); Phosphatidate phosphatase LPIN1 (LPIN1, Q14693)

Metabolites
Coenzyme A; DG(18:1(11Z)/24:0/0:0); Dihydroxyacetone phosphate; Glycerol 3-phosphate; Hydrogen Ion; LPA(18:1(11Z)/0:0); NAD; NADH; PA(18:1(11Z)/24:0); Phosphate; TG(18:1(11Z)/24:0/18:3(9Z,12Z,15Z)); Tetracosanoyl-CoA; Water; alpha-Linolenoyl-CoA; cis-Vaccenoyl-CoA

Reactions
1. NADH + Dihydroxyacetone phosphate + Hydrogen Ion => NAD + Glycerol 3-phosphate; catalysed by Glycerol-3-phosphate dehydrogenase [NAD(+)], cytoplasmic (GPD1)
2. Glycerol 3-phosphate + cis-Vaccenoyl-CoA => Coenzyme A + LPA(18:1(11Z)/0:0); catalysed by Glycerol-3-phosphate acyltransferase 1, mitochondrial (GPAM)
3. Tetracosanoyl-CoA + LPA(18:1(11Z)/0:0) => Coenzyme A + PA(18:1(11Z)/24:0); catalysed by 1-acyl-sn-glycerol-3-phosphate acyltransferase alpha (AGPAT1)
4. Water + PA(18:1(11Z)/24:0) => DG(18:1(11Z)/24:0/0:0) + Phosphate; catalysed by Phosphatidate phosphatase LPIN1 (LPIN1)
5. alpha-Linolenoyl-CoA + DG(18:1(11Z)/24:0/0:0) => Coenzyme A + TG(18:1(11Z)/24:0/18:3(9Z,12Z,15Z)); catalysed by Diacylglycerol O-acyltransferase 1 (DGAT1)

Linked pathways
Glycolysis via Dihydroxyacetone phosphate

References
PMID 18238778, PMID 21873652, PMID 16214399, PMID 8944226, PMID 24549054, PMID 7772607, PMID 14702039, PMID 17974005